Pinene, camphor and geraniol degradation - Mycolicibacterium smegmatis INHR1
KEGG pathway msn00907
Organism: Mycolicibacterium smegmatis INHR1 (Prokaryotes > Bacteria > Actinomycetota > Mycolicibacterium)
Projected from a reference pathway through KEGG orthologs, so not all of it need apply to this organism.
Class: Metabolism > Metabolism of terpenoids and polyketides

## Reactions
3-Hydroxy-3-(4-methylpent-3-en-1-yl)glutaryl-CoA => 7-Methyl-3-oxo-6-octenoyl-CoA. 3-Hydroxy-3-(4-methylpent-3-en-1-yl)glutaryl-CoA <=> 7-Methyl-3-oxo-6-octenoyl-CoA + Acetate (R08090, EC 4.1.3.4). Catalysed by hydroxymethylglutaryl-CoA lyase: LI99_10095, LI99_10330.
7-Methyl-3-oxo-6-octenoyl-CoA => 5-Methylhex-4-enoyl-CoA. 7-Methyl-3-oxo-6-octenoyl-CoA + CoA <=> 5-Methylhex-4-enoyl-CoA + Acetyl-CoA (R08091, EC 2.3.1.16). Catalysed by acetyl-CoA acyltransferase: LI99_14995, LI99_23910, LI99_25720, LI99_29650, LI99_29710.
(2E)-5-Methylhexa-2,4-dienoyl-CoA => 3-Hydroxy-5-methylhex-4-enoyl-CoA. (2E)-5-Methylhexa-2,4-dienoyl-CoA + H2O <=> 3-Hydroxy-5-methylhex-4-enoyl-CoA (R08093, EC 4.2.1.17). Catalysed by enoyl-CoA hydratase: LI99_05205, LI99_11575, LI99_15615, LI99_23290, LI99_26100; 3-hydroxyacyl-CoA dehydrogenase / enoyl-CoA hydratase / 3-hydroxybutyryl-CoA epimerase: LI99_28290.
3-Hydroxy-5-methylhex-4-enoyl-CoA => 5-Methyl-3-oxo-4-hexenoyl-CoA. 3-Hydroxy-5-methylhex-4-enoyl-CoA + NAD+ <=> 5-Methyl-3-oxo-4-hexenoyl-CoA + NADH + H+ (R08094, EC 1.1.1.35). Catalysed by 3-hydroxyacyl-CoA dehydrogenase / enoyl-CoA hydratase / 3-hydroxybutyryl-CoA epimerase: LI99_28290.
5-Methyl-3-oxo-4-hexenoyl-CoA => 3-Methylcrotonyl-CoA. 5-Methyl-3-oxo-4-hexenoyl-CoA + CoA <=> 3-Methylcrotonyl-CoA + Acetyl-CoA (R08095, EC 2.3.1.16). Catalysed by acetyl-CoA acyltransferase: LI99_14995, LI99_23910, LI99_25720, LI99_29650, LI99_29710.
cis-2-Methyl-5-isopropylhexa-2,5-dienoyl-CoA => 3-Hydroxy-2,6-dimethyl-5-methylene-heptanoyl-CoA. cis-2-Methyl-5-isopropylhexa-2,5-dienoyl-CoA + H2O <=> 3-Hydroxy-2,6-dimethyl-5-methylene-heptanoyl-CoA (R06411, EC 4.2.1.17). Catalysed by enoyl-CoA hydratase: LI99_05205, LI99_11575, LI99_15615, LI99_23290, LI99_26100; 3-hydroxyacyl-CoA dehydrogenase / enoyl-CoA hydratase / 3-hydroxybutyryl-CoA epimerase: LI99_28290.
trans-2-Methyl-5-isopropylhexa-2,5-dienoyl-CoA => 3-Hydroxy-2,6-dimethyl-5-methylene-heptanoyl-CoA. trans-2-Methyl-5-isopropylhexa-2,5-dienoyl-CoA + H2O <=> 3-Hydroxy-2,6-dimethyl-5-methylene-heptanoyl-CoA (R06412, EC 4.2.1.17). Catalysed by enoyl-CoA hydratase: LI99_05205, LI99_11575, LI99_15615, LI99_23290, LI99_26100; 3-hydroxyacyl-CoA dehydrogenase / enoyl-CoA hydratase / 3-hydroxybutyryl-CoA epimerase: LI99_28290.
Links (R)-(+)-Citronellal and Citronellate. (R)-(+)-Citronellal + NAD+ + H2O <=> Citronellate + NADH + H+ (R08087, EC 1.2.1.-). Catalysed by citronellol/citronellal dehydrogenase: LI99_09455, LI99_24150.
Links (S)-(-)-Citronellal and Citronellate. (S)-(-)-Citronellal + NAD+ + H2O <=> Citronellate + NADH + H+ (R08096, EC 1.2.1.-). Catalysed by citronellol/citronellal dehydrogenase: LI99_09455, LI99_24150.
Links beta-Citronellol and (R)-(+)-Citronellal. beta-Citronellol + NAD+ <=> (R)-(+)-Citronellal + NADH + H+ (R10125, EC 1.1.1.-). Catalysed by citronellol/citronellal dehydrogenase: LI99_09455, LI99_24150.
Links (-)-Citronellol and (S)-(-)-Citronellal. (-)-Citronellol + NAD+ <=> (S)-(-)-Citronellal + NADH + H+ (R10126, EC 1.1.1.-). Catalysed by citronellol/citronellal dehydrogenase: LI99_09455, LI99_24150.
